reduced_model_S39 (LewisLabUCSD/iCHO3K): INOSITOL PHOSPHATE METABOLISM
Organism: an organism or community that the file does not name
47 reactions and 100 genes.

1. Phosphatidylinositol-3, 4, 5-Trisphosphate 3-Phosphatase (HMR_6584)
   h2o + 1-phosphatidyl-1d-myo-inositol 5-phosphate(3-) => phosphate + 1-phosphatidyl-1d-myo-inositol(1-)  (Golgi apparatus)
   Genes: LOC100753123 or Pten

2. Phosphatidylinositol N-Acetylglucosaminyltransferase (HMR_7185)
   udp-n-acetyl-d-glucosamine + 1-phosphatidyl-1d-myo-inositol(1-) => H+ + udp c9h11n2o12p2 + 6-(n-acetyl-alpha-d-glucosaminyl)-1-phosphatidyl-1d-myo-inositol(1-)  (endoplasmic reticulum)
   Genes: Pigq or Pigh or Pigc or Pyurf or Piga or LOC100769454 or Pigy

3. N-Acetylglucosaminylphosphatidylinositol Deacetylase (HMR_7186)
   h2o + 6-(n-acetyl-alpha-d-glucosaminyl)-1-phosphatidyl-1d-myo-inositol(1-) => acetate + 6-(alpha-d-glucosaminyl)-1-phosphatidyl-1d-myo-inositol  (endoplasmic reticulum)
   Genes: Pigl

4. HMR_7187
   palmitoyl-coa (n-c16:0coa) + 6-(alpha-d-glucosaminyl)-1-phosphatidyl-1d-myo-inositol => CoA + glucosaminyl-acylphosphatidylinositol  (endoplasmic reticulum)
   Genes: Pigw

5. 1D-Myo-Inositol-3-Phosphate Lyase (Isomerizing) (MI3PS), EC 5.5.1.4
   d-glucose 6-phosphate => 1d-myo-inositol 3-phosphate(2-)  (cytosol)
   Genes: Isyna1

6. myo-inositol 3-phosphatase (MI3PP), EC 3.1.3.25
   h2o + 1d-myo-inositol 3-phosphate(2-) => phosphate + myo-inositol  (cytosol)
   Genes: Impa1 or Impa2

7. phosphatidylinositol-3-phosphate 3-phosphatase, nuclear (PI3P3Pn)
   h2o + 1-phosphatidyl-1d-myo-inositol 3-phosphate(3-) => phosphate + 1-phosphatidyl-1d-myo-inositol(1-)  (nucleus)
   Genes: Pten

8. phosphatidylinositol 5-kinase, nuclear (PIK5n)
   atp c10h12n5o13p3 + 1-phosphatidyl-1d-myo-inositol(1-) => H+ + adp c10h12n5o10p2 + 1-phosphatidyl-1d-myo-inositol 5-phosphate(3-)  (nucleus)
   Genes: Pip5k1a or Pip5k1c or LOC100750926

9. HMR 6545 (HMR_6545)
   h2o + 1-phosphatidyl-1d-myo-inositol 3,5-bisphosphate(5-) => phosphate + 1-phosphatidyl-1d-myo-inositol 3-phosphate(3-)  (cytosol)
   Genes: Mtmr7 or Phpt1 or Mtmr1 or Mtmr2 or Tns2 or Nt5dc3 or Fig4 or Plppr5 or Nt5c or Sgpp1 or Ctdspl2 or Ptprq or Mtmr6 or Dusp11 or Ptpdc1 or Plpp7 or Sgpp2 or Mtmr14 or Inppl1 or Pmpca or Inpp5f or Nt5m or Plpp6 or Sacm1l or LOC100758361

10. phosphatidylinositol 3-phosphate 4-kinase (PI3P4K)
   atp c10h12n5o13p3 + 1-phosphatidyl-1d-myo-inositol 3-phosphate(3-) => H+ + adp c10h12n5o10p2 + 1-phosphatidyl-1d-myo-inositol 3,4-bisphosphate(5-)  (cytosol)
   Genes: LOC100750926 or Pip5k1a or Pip5k1c or Pip4k2b or Pip4k2a

11. Phosphatidylinositol-3, 4, 5-Trisphosphate 3-Phosphatase (PI34P3P), EC 3.1.3.64, 3.1.3.67
   h2o + 1-phosphatidyl-1d-myo-inositol 3,4-bisphosphate(5-) => phosphate + 1-phosphatidyl-1d-myo-inositol 4-phosphate(3-)  (cytosol)
   Genes: Pten or LOC100753123

12. phosphatidylinositol 4-phosphate 3-kinase (PI4P3K)
   atp c10h12n5o13p3 + 1-phosphatidyl-1d-myo-inositol 4-phosphate(3-) => H+ + adp c10h12n5o10p2 + 1-phosphatidyl-1d-myo-inositol 3,4-bisphosphate(5-)  (cytosol)
   Genes: ((Pik3ca or Pik3cb or Pik3cd) and (Pik3r1 or Pik3r2 or LOC100774067)) or (Pik3cg and (Pik3r5 or Pik3r6)) or Pik3c2g or Pik3c2a or Pik3c2b

13. phosphatidylinositol 3,4-bisphosphate 5-kinase (PI34P5K)
   atp c10h12n5o13p3 + 1-phosphatidyl-1d-myo-inositol 3,4-bisphosphate(5-) => H+ + adp c10h12n5o10p2 + 1-phosphatidyl-1d-myo-inositol 3,4,5-trisphosphate(7-)  (cytosol)
   Genes: LOC100750926 or Pip5k1a or Pip5k1c

14. Phosphatidylinositol-3, 4, 5-Trisphosphate 3-Phosphatase (HMR_6558)
   h2o + 1-phosphatidyl-1d-myo-inositol 3,4,5-trisphosphate(7-) => phosphate + 1-phosphatidyl-1d-myo-inositol 3,5-bisphosphate(5-)  (cytosol)
   Genes: LOC100753123 or Pten

15. 1-Phosphatidylinositol-4-Phosphate 5-Kinase (HMR_6595)
   atp c10h12n5o13p3 + 1-phosphatidyl-1d-myo-inositol 3,5-bisphosphate(5-) => H+ + adp c10h12n5o10p2 + 1-phosphatidyl-1d-myo-inositol 3,4,5-trisphosphate(7-)  (cytosol)
   Genes: LOC100750926 or Pip5k1a or Pip5kl1 or Pip5k1c

16. phosphatidylinositol-3,4,5-trisphosphate 3-phosphatase (PI345P3P)
   h2o + 1-phosphatidyl-1d-myo-inositol 3,4,5-trisphosphate(7-) => phosphate + phosphatidylinositol 4,5-bisphosphate  (cytosol)
   Genes: Pten or LOC100753123

17. phosphatidylinositol 4,5-bisphosphate 3-kinase (PI45P3K)
   atp c10h12n5o13p3 + phosphatidylinositol 4,5-bisphosphate => H+ + adp c10h12n5o10p2 + 1-phosphatidyl-1d-myo-inositol 3,4,5-trisphosphate(7-)  (cytosol)
   Genes: (Pik3ca or Pik3cb or Pik3cd) and (Pik3r1 or Pik3r2 or LOC100774067)

18. phosphatidylinositol-4,5-bisphosphate 4-phosphatase (PI45P4P)
   h2o + phosphatidylinositol 4,5-bisphosphate => phosphate + 1-phosphatidyl-1d-myo-inositol 5-phosphate(3-)  (cytosol)
   Genes: Pip4p1 or Pip4p2

19. Phosphatidylinositol-3, 4, 5-Trisphosphate 3-Phosphatase (HMR_6583)
   h2o + 1-phosphatidyl-1d-myo-inositol 5-phosphate(3-) => phosphate + 1-phosphatidyl-1d-myo-inositol(1-)  (cytosol)
   Genes: LOC100753123 or Pten

20. phosphatidylinositol 3-kinase (PIK3)
   atp c10h12n5o13p3 + 1-phosphatidyl-1d-myo-inositol(1-) => H+ + adp c10h12n5o10p2 + 1-phosphatidyl-1d-myo-inositol 3-phosphate(3-)  (cytosol)
   Genes: ((Pik3ca or Pik3cb or Pik3cd) and (Pik3r1 or Pik3r2 or LOC100774067)) or (Pik3cg and (Pik3r5 or Pik3r6)) or (Pik3c3 and Pik3r4) or Pik3c2g or Pik3c2a or Pik3c2b

21. phosphatidylinositol 3-phosphate 5-kinase (PI3P5K)
   atp c10h12n5o13p3 + 1-phosphatidyl-1d-myo-inositol 3-phosphate(3-) => H+ + adp c10h12n5o10p2 + 1-phosphatidyl-1d-myo-inositol 3,5-bisphosphate(5-)  (cytosol)
   Genes: LOC100750926 or Pip5k1c or Pip5k1a or Pikfyve

22. phosphatidylinositol 5-kinase (PIK5)
   atp c10h12n5o13p3 + 1-phosphatidyl-1d-myo-inositol(1-) => H+ + adp c10h12n5o10p2 + 1-phosphatidyl-1d-myo-inositol 5-phosphate(3-)  (cytosol)
   Genes: Pip5k1a or Pip5k1c or LOC100750926

23. phosphatidylinositol-5-phosphate 3-kinase (PI5P3K)
   atp c10h12n5o13p3 + 1-phosphatidyl-1d-myo-inositol 5-phosphate(3-) => H+ + adp c10h12n5o10p2 + 1-phosphatidyl-1d-myo-inositol 3,5-bisphosphate(5-)  (cytosol)
   Genes: (Pik3r1 and Pik3cb) or (Pik3r5 and Pik3cg) or (Pik3r1 and Pik3ca) or Pik3c2b or Pik3c2a or (Pik3cd and Pik3r2) or (Pik3r2 and Pik3cb) or Pik3c2g or (Pik3ca and LOC100774067) or Pik3cg or (Pik3cb and LOC100774067) or (Pik3cd and Pik3r1) or (Pik3r2 and Pik3ca) or Pik3c3 or (Pik3cd and LOC100774067)

24. phosphatidylinositol-5-phosphate 4-kinase (PI5P4K)
   atp c10h12n5o13p3 + 1-phosphatidyl-1d-myo-inositol 5-phosphate(3-) => H+ + adp c10h12n5o10p2 + phosphatidylinositol 4,5-bisphosphate  (cytosol)
   Genes: Pip4k2c or Pip4k2a or Pip4k2b

25. phosphatidylinositol 4,5-bisphosphate phospholipase C (PI45PLC)
   h2o + phosphatidylinositol 4,5-bisphosphate => H+ + Diacylglycerol + 1d myo inositol 1 4 5 trisphosphate c6h9o15p3  (cytosol)
   Genes: Plcz1 or Plcd3 or Plcxd2 or Plch1 or Plce1 or Plcg2 or Plcb4 or Plcb1 or Plcb3 or Plcg1 or Plcl1 or Plcd4 or Plcb2 or Plch2 or Plcd1

26. inositol-1,4,5-trisphosphate 3-kinase (MI145PK)
   atp c10h12n5o13p3 + 1d myo inositol 1 4 5 trisphosphate c6h9o15p3 => H+ + adp c10h12n5o10p2 + 1d myo inositol 1 3 4 5 tetrakisphosphate c6h8o18p4  (cytosol)
   Genes: Itpka or Itpkc or Itpkb

27. D-Myo-Inositol 1, 3, 4, 5-Tetrakisphosphate 3-Phosphohydrolase (HMR_6564)
   h2o + 1d myo inositol 1 3 4 5 tetrakisphosphate c6h8o18p4 => phosphate + 1d myo inositol 1 4 5 trisphosphate c6h9o15p3  (cytosol)
   Genes: Minpp1

28. inositol-1,4,5-trisphosphate 5-phosphatase (MI145PP)
   h2o + 1d myo inositol 1 4 5 trisphosphate c6h9o15p3 => phosphate + 1d-myo-inositol 1,4-bisphosphate  (cytosol)
   Genes: Inpp5d or Synj1 or Inppl1 or Inpp5j or Synj1 or Inpp5j or Inpp5b or Inpp5e or Inpp5a

29. inositol-1,4-bisphosphate 1-phosphatase (MI14PP), EC 3.1.3.57
   h2o + 1d-myo-inositol 1,4-bisphosphate => phosphate + 1d-myo-inositol 4-phosphate(2-)  (cytosol)
   Genes: LOC100755639 or Inpp1

30. myo-inositol 4-phosphatase (MI4PP), EC 3.1.3.25
   h2o + 1d-myo-inositol 4-phosphate(2-) => phosphate + myo-inositol  (cytosol)
   Genes: Impa1 or Impa2

31. inositol-1,3,4,5-trisphosphate 5-phosphatase (MI1345PP)
   h2o + 1d myo inositol 1 3 4 5 tetrakisphosphate c6h8o18p4 => phosphate + 1d-myo-inositol 1,3,4-trisphosphate  (cytosol)
   Genes: Inpp5d or Synj1 or Inppl1 or Inpp5j or Synj1 or Inpp5j or Inpp5b or Inpp5e or Inpp5a

32. ATP:1D-Myo-Inositol-1, 3, 4-Trisphosphate 5-Phosphotransferase (HMR_6566)
   atp c10h12n5o13p3 + 1d-myo-inositol 1,3,4-trisphosphate => H+ + adp c10h12n5o10p2 + 1d myo inositol 1 3 4 5 tetrakisphosphate c6h8o18p4  (cytosol)
   Genes: Itpk1

33. phosphatidylinositol phospholipase C (PIPLC)
   h2o + 1-phosphatidyl-1d-myo-inositol(1-) => H+ + Diacylglycerol + 1d-myo-inositol 1-phosphate(2-)  (cytosol)
   Genes: Plcb1 or Plcg2 or Plch1 or Plcd3 or Plcz1 or Plcd4 or Plch2 or Plcg1 or Plce1 or Plcxd2 or Plcb4 or Plcb3 or Plcl1 or Plcb2 or Plcd1

34. myo-inositol 1-phosphatase (MI1PP), EC 3.1.3.25
   h2o + 1d-myo-inositol 1-phosphate(2-) => phosphate + myo-inositol  (cytosol)
   Genes: Impa1 or Impa2 or Mtmr1 or Mtmr2

35. phosphatidylinositol 4-phosphate phospholipase C (PI4PLC)
   h2o + 1-phosphatidyl-1d-myo-inositol 4-phosphate(3-) => H+ + Diacylglycerol + 1d-myo-inositol 1,4-bisphosphate  (cytosol)
   Genes: Plcz1 or Plcd3 or Plcxd2 or Plcd1 or Plce1 or Plcg2 or Plcb4 or Plcb1 or Plcb3 or Plcg1 or Plcl1 or Plcb2 or Plch2 or Plch1 or Plcd4

36. ATP:1D-Myo-Inositol-Hexakisphosphate 5-Phosphotransferase (HMR_7652)
   atp c10h12n5o13p3 + Phytic acid => H+ + adp c10h12n5o10p2 + 5 diphosphoinositol pentakisphosphate c6h6o27p7  (cytosol)
   Genes: Ip6k2 or Ppip5k2 or Ip6k3 or Ppip5k1 or Ip6k1

37. 5-diphosphoinositol-1,2,3,4,6-pentakisphosphate diphosphohydrolase (PMI12346PH), EC 3.6.1.52
   h2o + 5 diphosphoinositol pentakisphosphate c6h6o27p7 => phosphate + Phytic acid  (cytosol)
   Genes: LOC100758392 or Nudt4 or LOC103158569 or Ip6k3 or Ip6k1

38. inositol-1,2,3,4,5,6-hexaphosphate 2-phosphatase (MI123456PP)
   h2o + Phytic acid => H+ + phosphate + myo-inositol 1,3,4,5,6-pentakisphosphate(10-)  (cytosol)
   Genes: Minpp1

39. inositol-1,3,4,5,6-pentakisphosphate 2-kinase (MI13456PK)
   atp c10h12n5o13p3 + myo-inositol 1,3,4,5,6-pentakisphosphate(10-) => adp c10h12n5o10p2 + Phytic acid  (cytosol)
   Genes: Ippk

40. diphosphoinositol-1,3,4,6-tetrakisphosphate diphosphohydrolase (PMI1346PH)
   h2o + Phytic acid => H+ + phosphate + myo-inositol 1,3,4,5,6-pentakisphosphate(10-)  (cytosol)
   Genes: Ip6k3 or Ip6k1 or LOC100758392 or Nudt4 or LOC103158569

41. inositol hexakisphosphate kinase, nuclear (MINOHPKn), EC 2.7.4.21
   atp c10h12n5o13p3 + Phytic acid => H+ + adp c10h12n5o10p2 + 5 diphosphoinositol pentakisphosphate c6h6o27p7  (nucleus)
   Genes: Ip6k2 or Ip6k3 or Ip6k1

42. 5-diphosphoinositol-1,2,3,4,6-pentakisphosphate diphosphohydrolase, nuclear (PMI12346PHn), EC 3.6.1.52
   h2o + 5 diphosphoinositol pentakisphosphate c6h6o27p7 => phosphate + Phytic acid  (nucleus)
   Genes: Ip6k2 or Ip6k1 or Ip6k3 or Nudt4 or LOC100758392 or LOC103158569

43. diphosphoinositol-1,3,4,6-tetrakisphosphate diphosphohydrolase, nucleus (PMI1346PHn)
   h2o + Phytic acid => H+ + phosphate + myo-inositol 1,3,4,5,6-pentakisphosphate(10-)  (nucleus)
   Genes: Ip6k3 or Ip6k2 or Ip6k1 or LOC100758392 or LOC103158569

44. phosphatidylinositol-3,4,5-trisphosphate 3-phosphatase, nuclear (PI345P3Pn)
   h2o + 1-phosphatidyl-1d-myo-inositol 3,4,5-trisphosphate(7-) => phosphate + phosphatidylinositol 4,5-bisphosphate  (nucleus)
   Genes: Pten

45. phosphatidylinositol 4,5-bisphosphate 3-kinase, nuclear (PI45P3Kn)
   atp c10h12n5o13p3 + phosphatidylinositol 4,5-bisphosphate => H+ + adp c10h12n5o10p2 + 1-phosphatidyl-1d-myo-inositol 3,4,5-trisphosphate(7-)  (nucleus)

46. phosphatidylinositol-3,4-bisphosphate 3-phosphatase, nuclear (PI34P3Pn)
   h2o + 1-phosphatidyl-1d-myo-inositol 3,4-bisphosphate(5-) => phosphate + 1-phosphatidyl-1d-myo-inositol 4-phosphate(3-)  (nucleus)
   Genes: Pten

47. phosphatidylinositol 4-phosphate 3-kinase, nuclear (PI4P3Kn)
   atp c10h12n5o13p3 + 1-phosphatidyl-1d-myo-inositol 4-phosphate(3-) => H+ + adp c10h12n5o10p2 + 1-phosphatidyl-1d-myo-inositol 3,4-bisphosphate(5-)  (nucleus)